One subsystem of output_orthofinder_from_HS (PaulineGHG/aucomana), a genome-scale metabolic model of an organism or community that the file does not name: 16 reactions and 37 genes.

- ATP + acetate <-> ADP + acetyl phosphate in the cytosol. propionate kinase, encoded by (c4530) or (c2838).
- phosphate + acetyl-CoA <-> acetyl phosphate + CoA in the cytosol. phosphate acetyltransferase, encoded by (c2840) or (c2983).
- ethanol + NAD+ <-> acetaldehyde + NADH + H+ in the cytosol. alcohol dehydrogenase, iron-containing, encoded by (c0465) or (c0687) or (c1705) or (c4410).
- acetaldehyde + CoA + NAD+ <-> acetyl-CoA + NADH + H+ in the cytosol. acetaldehyde dehydrogenase, encoded by c1705.
- acetyl-CoA + H2O + oxaloacetate -> citrate + CoA + H+ in the cytosol. citrate (Si)-synthase, encoded by c0796.
- citrate <-> cis-aconitate + H2O in the cytosol. aconitate hydratase 1, encoded by (c1745) or (c0147).
- cis-aconitate + H2O <-> D-threo-isocitrate in the cytosol. cis-aconitate hydratase, encoded by (c1745) or (c0147).
- D-threo-isocitrate + NADP+ <-> 2-oxoglutarate + NADPH + CO2 in the cytosol. isocitrate dehydrogenase, NADP-dependent, encoded by c1517.
- formate + acetyl-CoA <-> pyruvate + CoA in the cytosol. formate acetyltransferase, encoded by (c0908) or (c3872) or (c4537 and c4910).
- (R)-lactate + NAD+ <-> pyruvate + NADH + H+ in the cytosol. D-lactate dehydrogenase, encoded by (c2664) or (c1827).
- H+ + formate -> CO2 + H2 in the cytosol. formate hydrogenlyase, encoded by (c3283) or (c3280) or (c3281) or (c3284) or (c3279) or (c3282).
- (S)-malate <-> H2O + fumarate in the cytosol. fumarate hydratase, encoded by (c5127) or (c2003) or (c2004).
- a menaquinol + fumarate <-> a menaquinone + succinate in the cytosol. fumarate reductase, D subunit, encoded by (c5242) or (c5240) or (c5241) or (c5239).
- (S)-malate + NAD+ <-> oxaloacetate + NADH + H+ in the cytosol. malate dehydrogenase (oxaloacetate-decarboxylating), encoded by (c3991) or (c0885) or (c1912).
- phosphoenolpyruvate + hydrogencarbonate -> phosphate + oxaloacetate in the cytosol. phosphoenolpyruvate carboxylase, encoded by c4915.
- H+ + phosphoenolpyruvate + ADP -> pyruvate + ATP in the cytosol. pyruvate kinase I, encoded by (c2268) or (c2071).

Genes: c1705, c4530, c2838, c1745, c0147, c0465, c0687, c4410, c0796, c2664, c1827, c3283, c3280, c3281, c3284, c3279, c3282, c5127, c2003, c2004, c1517, c3991, c0885, c1912, c4915, c2268, c2071, c2840, c2983, c0908, c3872, c4537, c4910, c5242, c5240, c5241, c5239

Subsystem: mixed acid fermentation